Bacteroides ovatus SD CMC 3f (cgj-tang/MAMBO_MCMC_run): NAD Metabolism
Organism: Bacteroides ovatus SD CMC 3f
5 reactions and 7 genes.
The model file names no subsystems; reactions are grouped by the subsystem or pathway that their identifiers have in BiGG, VMH, KEGG or MetaCyc, so a group may be only a fragment of its pathway.

1. L-aspartate oxidase (ASPO7), EC 1.4.3.16
   L-aspartate(1-) + FMN => Reduced FMN + proton + Iminoaspartate  (cytosol)
   Genes: 702443.3.peg.2687 [g143]

2. NAD synthase (glutamine-hydrolysing) (NADS2), EC 6.3.5.1
   ATP + Deamino-NAD+ + L-glutamine + Water => AMP + L-glutamate(1-) + proton + Nicotinamide adenine dinucleotide + Diphosphate  (cytosol)
   Genes: 0000000.0.peg.3417 [g539]

3. Nicotinate D-ribonucleotide phosphohydrolase (NT5C), EC 3.1.3.5
   Water + Nicotinate D-ribonucleotide => Nicotinate D-ribonucleoside + hydrogenphosphate  (cytosol)
   Genes: (0000000.0.peg.4856 [g553] and 0000000.0.peg.4857 [g554]) or 0000000.0.peg.961 [g3]

4. nucleotide phosphatase (NP1_r), EC 2.4.2.1
   proton + Nicotinate + alpha-D-Ribose 1-phosphate <=> Nicotinate D-ribonucleoside + hydrogenphosphate  (cytosol)
   Genes: 0000000.0.peg.2266 [g258] or 0000000.0.peg.3209 [g259]

5. purine-nucleoside phosphorylase (PNP), EC 3.4.2.1
   hydrogenphosphate + N-Ribosylnicotinamide <=> proton + Nicotinamide + alpha-D-Ribose 1-phosphate  (cytosol)
   Genes: 0000000.0.peg.2266 [g258] or 0000000.0.peg.3209 [g259]

Genes: 702443.3.peg.2687, 0000000.0.peg.3417, 0000000.0.peg.2266, 0000000.0.peg.3209, 0000000.0.peg.4856, 0000000.0.peg.4857, 0000000.0.peg.961